One subsystem of Lactobacillus paracasei strain RI-195 (Tjmoutinho/Lactobacillus), a genome-scale metabolic model of Lacticaseibacillus paracasei: 3 reactions and 4 genes.
The model file names no subsystems; reactions are grouped by the subsystem or pathway that their identifiers have in BiGG, VMH, KEGG or MetaCyc, so a group may be only a fragment of its pathway.

reaction | equation | compartment | EC | gene rule | PMID
Sedoheptulose 1,7-bisphosphate D-glyceraldehyde-3-phosphate-lyase | Sedoheptulose 1,7-bisphosphate <-> Glycerone-phosphate + D-Erythrose4-phosphate | cytosol | 4.1.2.-, 4.1.2.13 | 1597__SBML_DOTlSBML_DOT__peg_._932 | -
Sedoheptulose 1,7-bisphosphate 1-phosphohydrolase | H2O + Sedoheptulose 1,7-bisphosphate -> Phosphate + Sedoheptulose7-phosphate | cytosol | 3.1.3.11, 3.1.3.37 | 1597__SBML_DOTlSBML_DOT__peg_._2306 | -
D-fructose-6-phosphate D-erythrose-4-phosphate-lyase (adding phosphate; acetyl-phosphate-forming) | Phosphate + D-fructose-6-phosphate -> H2O + Acetylphosphate + D-Erythrose4-phosphate | cytosol | 4.1.2.22 | 1597__SBML_DOTlSBML_DOT__peg_._1200 or 1597__SBML_DOTlSBML_DOT__peg_._662 | -

Genes: 1597__SBML_DOTlSBML_DOT__peg_._932, 1597__SBML_DOTlSBML_DOT__peg_._2306, 1597__SBML_DOTlSBML_DOT__peg_._1200, 1597__SBML_DOTlSBML_DOT__peg_._662

Subsystem: Carbon fixation in photosynthetic organisms